Alanine and Aspartate Metabolism in an organism or community that the file does not name
Subsystem of SRR9274966.asm1 (Gibbons-Lab/2021_microbiome_course_data), a genome-scale metabolic model of an organism or community that the file does not name. It holds 7 reactions and 12 genes.
The model file names no subsystems; reactions are grouped by the subsystem or pathway that their identifiers have in BiGG, VMH, KEGG or MetaCyc, so a group may be only a fragment of its pathway.

1. Alanine racemase, EC 5.1.1.1
   L-Alanine <=> D-Alanine  (cytosol)
   Genes: k141_28_172 or k141_64_80

2. L-alanine transaminase, EC 2.6.1.2
   2-Oxoglutarate + L-Alanine <=> L-Glutamate + Pyruvate  (cytosol)
   Genes: k141_16_79 or k141_54_77 or k141_61_5 or k141_70_82

3. Aspartate transaminase, EC 2.6.1.1
   2-Oxoglutarate + L-Aspartate <=> L-Glutamate + Oxaloacetate  (cytosol)
   Genes: k141_16_79 or k141_38_8 or k141_54_172 or k141_54_77 or k141_61_5

4. L-asparaginase, EC 3.5.1.1, 3.5.1.38, 3.5.5.4
   L-Asparagine + H2O => L-Aspartate + Ammonium  (cytosol)
   Genes: k141_28_164 or k141_4_12

5. Asparagine synthase (glutamine-hydrolysing), EC 6.3.5.4
   L-Aspartate + ATP + L-Glutamine + H2O => AMP + L-Asparagine + L-Glutamate + H+ + Diphosphate  (cytosol)
   Genes: k141_4_12

6. L-aspartate oxidase, EC 1.4.3.16, 1.4.3.2
   L-Aspartate + H2O + O2 => Hydrogen peroxide + Ammonium + Oxaloacetate  (cytosol)
   Genes: k141_40_66

7. L-aspartase, EC 4.3.1.1
   L-Aspartate => Fumarate + Ammonium  (cytosol)
   Genes: k141_64_225

Genes: k141_28_172, k141_64_80, k141_16_79, k141_54_77, k141_61_5, k141_70_82, k141_28_164, k141_4_12, k141_40_66, k141_64_225, k141_38_8, k141_54_172